One subsystem of AGORA2 Streptococcus agalactiae STIR CD 01, a genome-scale metabolic model of Streptococcus agalactiae STIR CD 01, version 2.01: 23 reactions and 29 genes.

- Acetyl-CoA + L-homoserine ⇌ O-Acetyl-L-homoserine + CoA in the cytosol. homoserine O-trans-acetylase (EC 2.3.1.31), no gene assigned. MetaNetX MNXR3046.
- O-Acetyl-L-homoserine + Reduced thioredoxin + thiosulfate(2-) ⇌ Acetate + H+ + L-homocysteine + Sulfite + Oxidized thioredoxin in the cytosol. O-Acetyl-L-homoserine acetate-lyase (EC 2.5.1.49), no gene assigned. MetaNetX MNXR93985.
- O-Acetyl-L-serine + Reduced thioredoxin + thiosulfate(2-) ⇌ Acetate + L-cysteine + H+ + Sulfite + Oxidized thioredoxin in the cytosol. cysteine synthase (Thiosulfate) (EC 2.5.1.47), encoded by SAG0120_RS0106765. MetaNetX MNXR82091.
- L-cysteine + H2O → Hydrogen sulfide + Ammonium + Pyruvate in the cytosol. Cysteine Desulfhydrase (EC 4.4.1.1), encoded by WP_000568316.1 or SAG0120_RS0100540. MetaNetX MNXR82085.
- O-Acetyl-L-serine + Hydrogen sulfide → Acetate + L-cysteine + H+ in the cytosol. cysteine synthase (EC 2.5.1.47), encoded by 1154844.3.1315_5.peg. MetaNetX MNXR30965.
- 3-Sulfolactate ⇌ H+ + Pyruvate + Sulfite in the cytosol. 3-sulfolactate bisulfite-lyase, encoded by gloA or SAG0120_RS0109975.
- 3-mercaptopyruvate + Sulfite → Pyruvate + thiosulfate(2-) in the cytosol. 3-Mercaptopyruvate:Cyanide Sulfurtransferase (EC 2.8.1.2), encoded by SAG0120_RS0106720. Rhea 21743; KEGG R03105.
- L-Methionine Sulfoxide + Reduced thioredoxin ⇌ H2O + L-methionine + Oxidized thioredoxin in the cytosol. L-methionine-S-oxide reductase, reversible (EC 1.8.4.13, 1.8.4.14), encoded by SAG0120_RS0110115. MetaNetX MNXR83306.
- ATP + H2O + L-methionine → S-Adenosyl-L-methionine + phosphate + Diphosphate in the cytosol. Methionine Adenosyltransferase (EC 2.5.1.6), encoded by SAG0120_RS0110380 or SAG0120_RS0105980. Rhea 21083; KEGG R00177; MetaNetX MNXR101407.
- 5 Methyltetrahydropteroyltri L glutamate + S-Adenosyl-L-homocysteine + H+ ⇌ S-Adenosyl-L-methionine + Tetrahydropteroyltri L glutamate in the cytosol. Methyltransferase (EC 2.1.1.-), encoded by SAG0120_RS0103500 or WP_000241559.1. MetaNetX MNXR29256.
- 3 S-Adenosyl-L-methionine ⇌ 3 5-Methylthioadenosine + 4 H+ + Nicotianamine in the cytosol. S-adenosyl-L-methionine:S-adenosyl-L-methionine 3-amino-3-carboxypropyltransferase, encoded by SAG0120_RS0106765.
- S-Adenosyl-L-methionine + L-homocysteine → S-Adenosyl-L-homocysteine + H+ + L-methionine in the cytosol. homocysteine S-methyltransferase (EC 2.1.1.10), encoded by 1154844.3.1772.peg. MetaNetX MNXR2929.
- S-Adenosyl-L-homocysteine + H2O ⇌ Adenosine + L-homocysteine in the cytosol. Adenosylhomocysteinase (EC 3.3.1.1), encoded by WP_000128173.1 or SAG0120_RS0101285 or WP_000158740.1. MetaNetX MNXR578.
- L-homocysteine + L-serine → L-cystathionine + H2O in the cytosol. Cystathionine Beta-Synthase (EC 4.2.1.22), encoded by 1154844.3.1315_5.peg. Rhea 10115; KEGG R01290; MetaNetX MNXR97019.
- L-homocysteine + S-Methyl-L-methionine → H+ + 2 L-methionine in the cytosol. Homocysteine Methyltransferase (EC 2.1.1.10), encoded by WP_000532326.1 or SAG0120_RS0109115. MetaNetX MNXR2930.
- 5-Methyltetrahydrofolate + L-homocysteine ⇌ H+ + L-methionine + 5,6,7,8-Tetrahydrofolate in the cytosol. 5-MethyltetrahydrofolateL-homocysteine S-methyltransferase (EC 2.1.1.13), no gene assigned. MetaNetX MNXR3495.
- 5 Methyltetrahydropteroyltri L glutamate + L-homocysteine → L-methionine + Tetrahydropteroyltri L glutamate in the cytosol. 5 methyltetrahydropteroyltriglutamate homocysteine S methyltransferase (EC 2.1.1.14), encoded by 1154844.3.686_18.peg. MetaNetX MNXR7613.
- S-Adenosyl-L-homocysteine + H2O ⇌ Adenine + S-Ribosyl-L-homocysteine in the cytosol. S-adenosylhomocysteine nucleosidase reversible (EC 3.2.2.9), encoded by SAG0120_RS0101065 and SAG0120_RS0101065. MetaNetX MNXR579.
- S-Ribosyl-L-homocysteine → 4,5-dihydroxy-2,3-pentanedione + L-homocysteine in the cytosol. S-ribosylhomocysteine cleavage enzyme (EC 4.4.1.21), encoded by WP_000159885.1 or SAG0120_RS0106905. MetaNetX MNXR4623.
- 3-Mercaptolactate + NAD+ ⇌ H+ + 3-mercaptopyruvate + NADH in the cytosol. 3-Mercaptolactate:NAD+ Oxidoreductase (EC 1.1.1.27), encoded by SAG0120_RS0103710 or WP_000197055.1 or SAG0120_RS0102600 or QOR44_RS04470. MetaNetX MNXR69411.
- hydrogen cyanide + 3-mercaptopyruvate → H+ + Pyruvate + thiocyanate in the cytosol. 3-Mercaptopyruvate Sulfurtransferase (EC 2.8.1.2), encoded by SAG0120_RS0106720. KEGG R03106; MetaNetX MNXR101422.
- Acetyl-CoA + L-serine → O-Acetyl-L-serine + CoA in the cytosol. Serine acetyltransferase (EC 2.3.1.30), encoded by 1154844.3.423_1.peg. MetaNetX MNXR4808.
- L-serine → Ammonium + Pyruvate in the cytosol. L-Serine Ammonia-Lyase Ec:4.3.1.17, encoded by SAG0120_RS0107445 and SAG0120_RS0107450. MetaNetX MNXR84190.

Genes: SAG0120_RS0103500, WP_000241559.1, WP_000128173.1, SAG0120_RS0101285, WP_000158740.1, SAG0120_RS0101065, SAG0120_RS0106765, WP_000568316.1, SAG0120_RS0100540, 1154844.3.1315_5.peg, 1154844.3.1772.peg, WP_000532326.1, SAG0120_RS0109115, SAG0120_RS0106720, SAG0120_RS0103710, WP_000197055.1, SAG0120_RS0102600, QOR44_RS04470, SAG0120_RS0110380, SAG0120_RS0105980, SAG0120_RS0110115, 1154844.3.686_18.peg, WP_000159885.1, SAG0120_RS0106905, 1154844.3.423_1.peg, gloA, SAG0120_RS0109975, SAG0120_RS0107445, SAG0120_RS0107450

Subsystem: Methionine and cysteine metabolism